Tyrosine, Tryptophan, and Phenylalanine Metabolism in an organism or community that the file does not name
Subsystem of bin_101 (msysbio/microbetag), a genome-scale metabolic model of an organism or community that the file does not name. It holds 14 reactions and 15 genes.
The model file names no subsystems; reactions are grouped by the subsystem or pathway that their identifiers have in BiGG, VMH, KEGG or MetaCyc, so a group may be only a fragment of its pathway.

- D-Erythrose 4-phosphate + H2O + Phosphoenolpyruvate => 2-Dehydro-3-deoxy-D-arabino-heptonate 7-phosphate + Phosphate in the cytosol. 3-deoxy-D-arabino-heptulosonate 7-phosphate synthetase (EC 2.5.1.54), encoded by c_000000013109_11.
- 2-Dehydro-3-deoxy-D-arabino-heptonate 7-phosphate => 3-Dehydroquinate + Phosphate in the cytosol. 3-dehydroquinate synthase (EC 4.2.3.4), encoded by c_000000013109_17.
- 3-Dehydroquinate => 3-Dehydroshikimate + H2O in the cytosol. 3-dehydroquinate dehydratase, irreversible (EC 4.2.1.10), encoded by c_000000005852_16 or c_000000013109_18.
- 3-Dehydroshikimate + H+ + NADPH <=> NADP+ + Shikimate in the cytosol. Shikimate dehydrogenase (EC 1.1.1.25, 1.1.1.282), encoded by c_000000013109_14.
- ATP + Shikimate => ADP + H+ + Shikimate 5-phosphate in the cytosol. Shikimate kinase (EC 2.7.1.71), no gene assigned.
- Phosphoenolpyruvate + Shikimate 5-phosphate <=> 5-O-(1-Carboxyvinyl)-3-phosphoshikimate + Phosphate in the cytosol. 3-phosphoshikimate 1-carboxyvinyltransferase (EC 2.5.1.19), encoded by c_000000013109_13.
- 5-O-(1-Carboxyvinyl)-3-phosphoshikimate => Chorismate + Phosphate in the cytosol. Chorismate synthase (EC 4.2.3.5), encoded by c_000000013109_15.
- Chorismate => Prephenate in the cytosol. Chorismate mutase (EC 5.4.99.5), encoded by c_000000004947_13 or c_000000013109_11.
- NAD+ + Prephenate => 3-(4-Hydroxyphenyl)pyruvate + CO2 + NADH in the cytosol. Prephenate dehydrogenase (EC 1.3.1.12), encoded by c_000000013109_12 or c_000000013109_13.
- 2-Oxoglutarate + L-Tyrosine <=> 3-(4-Hydroxyphenyl)pyruvate + L-Glutamate in the cytosol. Tyrosine transaminase (EC 2.6.1.1, 2.6.1.5, 2.6.1.57, 2.6.1.9), encoded by c_000000002415_22 or c_000000002415_55 or c_000000002415_59 or c_000000003123_47 or c_000000004018_9 or c_000000004142_27.
- 2-Oxoglutarate + L-Phenylalanine <=> L-Glutamate + Phenylpyruvate in the cytosol. Phenylalanine transaminase (EC 2.6.1.1, 2.6.1.5, 2.6.1.57, 2.6.1.9), encoded by c_000000002415_22 or c_000000002415_55 or c_000000002415_59 or c_000000003123_47 or c_000000004018_9 or c_000000004142_27.
- H+ + Prephenate => CO2 + H2O + Phenylpyruvate in the cytosol. Prephenate dehydratase (EC 4.2.1.51, 4.2.1.91), encoded by c_000000004947_13.
- NAD+ + Quinate => 3-Dehydroquinate + H+ + NADH in the cytosol. Quinate dehydrogenase (EC 1.1.1.24, 1.1.1.282), encoded by c_000000013109_14.
- NADP+ + Quinate => 3-Dehydroquinate + H+ + NADPH in the cytosol. Quinate dehydrogenase (NADP), encoded by c_000000013109_14.

Genes: c_000000004947_13, c_000000013109_11, c_000000013109_15, c_000000013109_17, c_000000005852_16, c_000000013109_18, c_000000002415_22, c_000000002415_55, c_000000002415_59, c_000000003123_47, c_000000004018_9, c_000000004142_27, c_000000013109_12, c_000000013109_13, c_000000013109_14